Urea cycle in Klebsiella pneumoniae subsp pneumoniae ST258 490
Subsystem of AGORA2 Klebsiella pneumoniae subsp pneumoniae ST258 490, a genome-scale metabolic model of Klebsiella pneumoniae subsp pneumoniae ST258 490, version 2.01. It holds 8 reactions and 18 genes.
Reactions are grouped by the subsystem they have in other AGORA2 strains.

reaction | equation | compartment | EC | gene rule | PMID
ACGS: N-acetylglutamate synthase | Acetyl-CoA + L-glutamate -> N-acetyl-L-glutamate(2-) + CoA + H+ | cytoplasm | 2.3.1.1 | 1212766.3.3606_1.peg | -
ACODAr: Acetylornithine deacetylase, reversible | N(2)-acetyl-L-ornithine + H2O <-> Acetate + Ornithine | cytoplasm | 3.5.1.14, 3.5.1.16 | 1212766.3.1233.peg or 1212766.3.1754_10.peg or 1212766.3.3761_10.peg or 1212766.3.3903_14.peg or 1212766.3.4111_14.peg | -
GLYAMDTRc: Glycine Amidinotransferase, Cytosolic | L-arginine + Glycine <-> guanidinoacetic acid + Ornithine | cytoplasm | 2.1.4.1 | WP_002887897.1 or B333_RS0116675 or B333_RS0111115 or B333_RS0113180 or WP_002913732.1 | -
OCBT: ornithine carbamoyltransferase | Carbamoyl phosphate + Ornithine <-> L-citrulline + H+ + phosphate | cytoplasm | 2.1.3.3 | 1212766.3.3684_21.peg | -
ORNDC: Ornithine Decarboxylase | H+ + Ornithine -> CO2 + Putrescine | cytoplasm | 4.1.1.17 | B333_RS0110350 or WP_004151766.1 or B333_RS0107240 or WP_002915990.1 | -
SPMS: Spermidine Synthase | S-Adenosylmethioninamine + Putrescine -> 5-Methylthioadenosine + H+ + Spermidine | cytoplasm | 2.5.1.16 | B333_RS0109940 | -
AGPR: N-acetyl-g-glutamyl-phosphate reductase | 2-acetamido-5-oxopentanoate + NADP+ + phosphate <-> N-acetyl-L-gamma-glutamyl phosphate(3-) + H+ + NADPH | cytoplasm | 1.2.1.38 | 1212766.3.2246_5.peg | -
G5SADs: L-Glutamate 5-Semialdehyde Dehydratase (Spontaneous) | L-Glutamate 5-semialdehyde -> 1-Pyrroline-5-carboxylate + H2O + H+ | cytoplasm | - | - | -

Genes: 1212766.3.3606_1.peg, 1212766.3.1233.peg, 1212766.3.1754_10.peg, 1212766.3.3761_10.peg, 1212766.3.3903_14.peg, 1212766.3.4111_14.peg, 1212766.3.2246_5.peg, WP_002887897.1, B333_RS0116675, B333_RS0111115, B333_RS0113180, WP_002913732.1, 1212766.3.3684_21.peg, B333_RS0110350, WP_004151766.1, B333_RS0107240, WP_002915990.1, B333_RS0109940